Tetracycline biosynthesis in Pseudomonas aeruginosa (strain UCBPP-PA14)
Subsystem of Path2Models BMID000000140247, a genome-scale metabolic model of Pseudomonas aeruginosa (strain UCBPP-PA14). It holds 1 reaction and 5 genes.
The model assigns no subsystems; reactions are grouped by the KEGG pathway of their KEGG reaction, so a group may be only a fragment of its pathway. Arrows are two-way because the pipeline did not curate directions.

1. Acetyl-CoA:carbon-dioxide ligase (ADP-forming) (MNXR358_i), EC 6.4.1.2
   H(+) + malonyl-CoA(5-) + ADP + phosphate <-> acetyl-CoA(4-) + ATP + bicarbonate  (intracellular)
   Genes: PA14_06450 or PA14_17270 or PA14_23860 or PA14_64100 or PA14_64110
   KEGG R00742